# Cardiolipin Biosynthesis CL(13:0/a-15:0/i-17:0/18:2(9Z,11Z)) (SMP0196670)

Organism: Homo sapiens
Category: Metabolite Pathway / Metabolic

## Summary
Cardiolipin (CL) is an important component of the inner mitochondrial membrane where it constitutes about 20% of the total lipid composition. It is essential for the optimal function of numerous enzymes that are involved in mitochondrial energy metabolism (Wikipedia). Cardiolipin biosynthesis occurs mainly in the mitochondria, but there also exists an alternative synthesis route for CDP-diacylglycerol that takes place in the endoplasmic reticulum. This second route may supplement this pathway. All membrane-localized enzymes are coloured dark green in the image. First, dihydroxyacetone phosphate (or glycerone phosphate) from glycolysis is used by the cytosolic enzyme glycerol-3-phosphate dehydrogenase [NAD(+)] to synthesize sn-glycerol 3-phosphate. Second, the mitochondrial outer membrane enzyme glycerol-3-phosphate acyltransferase esterifies an acyl-group to the sn-1 position of sn-glycerol 3-phosphate to form 1-acyl-sn-glycerol 3-phosphate (lysophosphatidic acid or LPA). Third, the enzyme 1-acyl-sn-glycerol-3-phosphate acyltransferase converts LPA into phosphatidic acid (PA or 1,2-diacyl-sn-glycerol 3-phosphate) by esterifying an acyl-group to the sn-2 position of the glycerol backbone. PA is then transferred to the inner mitochondrial membrane to continue cardiolipin synthesis. Fourth, magnesium-dependent phosphatidate cytidylyltransferase catalyzes the conversion of PA into CDP-diacylglycerol. Fifth, CDP-diacylglycerol--glycerol-3-phosphate 3-phosphatidyltransferase synthesizes phosphatidylglycerophosphate (PGP). Sixth, phosphatidylglycerophosphatase and protein-tyrosine phosphatase dephosphorylates PGP to form phosphatidylglycerol (PG). Last, cardiolipin synthase catalyzes the synthesis of cardiolipin by transferring a phosphatidyl group from a second CDP-diacylglycerol to PG. It requires a divalent metal cation cofactor.

## Reactions among these elements
1. Dihydroxyacetone phosphate + NADH => Glycerol 3-phosphate + NAD; enzyme: Glycerol-3-phosphate dehydrogenase [NAD(+)], cytoplasmic (GPD1)

## Proteins
Glycerol-3-phosphate dehydrogenase [NAD(+)], cytoplasmic (GPD1, P21695); 1-Acyl-sn-glycerol-3-phosphate acyltransferase epsilon (AGPAT5, Q9NUQ2); Phosphatidate cytidylyltransferase 2 (CDS2, O95674); CDP-diacylglycerol--glycerol-3-phosphate 3-phosphatidyltransferase, mitochondrial (PGS1, Q32NB8); Phosphatidylglycerophosphatase and protein-tyrosine phosphatase 1 (PTPMT1, Q8WUK0); Cardiolipin synthase (CRLS1, Q9UJA2); Glycerol-3-phosphate acyltransferase

## Genes in the diagram
GPAM

## Metabolites
Anteisopentadecanoyl-CoA; CDP-DG(i-17:0/18:2(9Z,11Z)); Coenzyme A; Cytidine monophosphate; Cytidine triphosphate; Dihydroxyacetone phosphate; Glycerol 3-phosphate; Hydrogen Ion; NAD; NADH; PG(16:0/16:0); Phosphate; Pyrophosphate; Tridecanoyl-CoA; Water

## References
PMID 16678169, PMID 21173190, PMID 22409430, PMID 18238778, PMID 16460752, PMID 24549054, PMID 7772607, PMID 14702039, PMID 17974005